Drug metabolism - other enzymes in an organism or community that the file does not name
Subsystem of Eubacterium_SEED_model (itsamit/BovineGut), a genome-scale metabolic model of an organism or community that the file does not name. It holds 3 reactions and 5 genes.
The model file names no subsystems; reactions are grouped by the subsystem or pathway that their identifiers have in BiGG, VMH, KEGG or MetaCyc, so a group may be only a fragment of its pathway.

reaction | equation | compartment | EC | gene rule | PMID
rxn11755_c0: 5,6-dihydro-5-fluorouracil amidohydrolase | H2O + 5-Fluorodihydrouracil <-> H+ + 2-Fluoro-3-ureidopropionic acid | cytosol_0 | 3.5.2.2 | fig|6666666.1032887.peg.253 or fig|6666666.1032887.peg.987 | -
rxn11759_c0: 5 fluorouridine monophosphate diphosphate phospho alpha D ribosyl transferase | PRPP + 5-FU <-> PPi + 5-Fluorouridine monophosphate | cytosol_0 | 2.4.2.10 | fig|6666666.1032887.peg.2703 or fig|6666666.1032887.peg.3912 | -
rxn11749_c0: 5'-deoxy-5-fluorocytidine aminohydrolase | H2O + H+ + 5'-Deoxy-5-fluorocytidine <-> NH3 + Doxifluridine | cytosol_0 | 3.5.4.5 | fig|6666666.1032887.peg.3054 | -